AGORA2 Enterococcus faecalis Com 6: Squalene and cholesterol synthesis
Organism: Enterococcus faecalis Com 6
5 reactions and 5 genes.

1. Hydroxymethylglutaryl CoA synthase, EC 2.3.3.10
   CoA + H+ + Hydroxymethylglutaryl-CoA <=> Acetoacetyl-CoA + Acetyl-CoA + H2O  (cytosol)
   Genes: UE7_RS09300

2. Mevalonate Kinase (ATP) Cytosol
   ATP + (R)-mevalonate => (R)-5-phosphonatomevalonate(3-) + ADP + H+  (cytosol)
   Genes: UE7_RS06695

3. Phosphomevalonate Kinase, Cytosol
   (R)-5-phosphonatomevalonate(3-) + ATP => (R)-5-Diphosphomevalonate + ADP  (cytosol)
   Genes: UE7_RS06685

4. Diphosphomevalonate Decarboxylase, Cytosol
   (R)-5-Diphosphomevalonate + ATP => ADP + CO2 + Isopentenyl diphosphate + phosphate  (cytosol)
   Genes: UE7_RS06690

5. Isopentenyl-Diphosphate D-Isomerase, EC 5.3.3.2
   Isopentenyl diphosphate <=> Dimethylallyl diphosphate  (cytosol)
   Genes: UE7_RS06680

Genes: UE7_RS06690, UE7_RS09300, UE7_RS06680, UE7_RS06695, UE7_RS06685